model1 (rafaefarrukh/BSc_Thesis): Valine, leucine and isoleucine degradation
Organism: an organism or community that the file does not name
9 reactions and 20 genes.
The model file names no subsystems; reactions are grouped by the subsystem or pathway that their identifiers have in BiGG, VMH, KEGG or MetaCyc, so a group may be only a fragment of its pathway.

1. 2 Methylprop 2 enoyl CoA  2 Methylbut 2 enoyl CoA (ECOAH9ir), EC 4.2.1.17
   Trans-2-Methylbut-2-enoyl-CoA + H2O -> (S)-3-Hydroxy-2-methylbutyryl-CoA  (cytosol)
   Genes: MPDKNC_00524 or MPDKNC_00525 or MPDKNC_01657 or MPDKNC_03169

2. 3 hydroxyacyl CoA dehydrogenase  2 Methylacetoacetyl CoA (HACD9), EC 1.1.1.178, 1.1.1.35
   (S)-3-Hydroxy-2-methylbutyryl-CoA + NAD+ <-> 2-Methyl-3-acetoacetyl-CoA + H+ + NADH  (cytosol)
   Genes: MPDKNC_02422 or MPDKNC_03514

3. 2-Methylacetyl-CoA thiolase (MACCOAT), EC 2.3.1.16, 2.3.1.9
   2-Methyl-3-acetoacetyl-CoA + CoA -> Acetyl-CoA + Propanoyl-CoA  (cytosol)
   Genes: MPDKNC_01772 or MPDKNC_02794 or MPDKNC_03513

4. Methylcrotonoyl-CoA carboxylase (MCCC), EC 6.4.1.4
   3-Methylbut-2-enoyl-CoA + ATP + Bicarbonate -> 3-Methylglutaconyl-CoA + ADP + H+ + Phosphate  (cytosol)
   Genes: MPDKNC_01927

5. Methylglutaconyl-CoA hydratase (MGCH), EC 4.2.1.18
   3-Methylglutaconyl-CoA + H2O <-> Hydroxymethylglutaryl CoA  (cytosol)

6. MCTC_1
   3-Methylbut-2-enoyl-CoA + ATP + Bicarbonate -> 3-Methylglutaconyl-CoA + ADP + H+ + Phosphate  (cytosol)
   Genes: MPDKNC_04316

7. 2-oxoisovalerate dehydrogenase (acylating; 4-methyl-2-oxopentaoate) (OIVD1r), EC 1.2.1.25
   4-Methyl-2-oxopentanoate + CoA + NAD+ <-> CO2 + Isovaleryl-CoA + NADH  (cytosol)
   Genes: MPDKNC_00322 or MPDKNC_00541 or (MPDKNC_00542 and MPDKNC_00543 and MPDKNC_00541) or (MPDKNC_00542 and MPDKNC_00543 and MPDKNC_00541 and MPDKNC_02830) or (MPDKNC_02831 and MPDKNC_02832 and MPDKNC_02833 and MPDKNC_03305)

8. 2-oxoisovalerate dehydrogenase (acylating; 3-methyl-2-oxobutanoate) (OIVD2), EC 1.2.1.25
   3-Methyl-2-oxobutanoate + CoA + NAD+ -> CO2 + Isobutyryl-CoA + NADH  (cytosol)
   Genes: MPDKNC_00322 or MPDKNC_00541 or (MPDKNC_00542 and MPDKNC_00543 and MPDKNC_00541) or (MPDKNC_00542 and MPDKNC_00543 and MPDKNC_00541 and MPDKNC_02830) or (MPDKNC_02831 and MPDKNC_02832 and MPDKNC_02833 and MPDKNC_03305)

9. 2-oxoisovalerate dehydrogenase (acylating; 3-methyl-2-oxopentanoate) (OIVD3), EC 1.2.1.25
   (S)-3-Methyl-2-oxopentanoate + CoA + NAD+ -> 2-Methylbutanoyl-CoA + CO2 + NADH  (cytosol)
   Genes: MPDKNC_00322 or MPDKNC_00541 or (MPDKNC_00542 and MPDKNC_00543 and MPDKNC_00541) or (MPDKNC_00542 and MPDKNC_00543 and MPDKNC_00541 and MPDKNC_02830) or (MPDKNC_02831 and MPDKNC_02832 and MPDKNC_02833 and MPDKNC_03305)

Genes: MPDKNC_00524, MPDKNC_00525, MPDKNC_01657, MPDKNC_03169, MPDKNC_02422, MPDKNC_03514, MPDKNC_01772, MPDKNC_02794, MPDKNC_03513, MPDKNC_01927, MPDKNC_04316, MPDKNC_00322, MPDKNC_00541, MPDKNC_00542, MPDKNC_00543, MPDKNC_02830, MPDKNC_02831, MPDKNC_02832, MPDKNC_02833, MPDKNC_03305